469616.30 (emmamglass/Bacterial_Pathogens_GENRE_Database): Aminobenzoate degradation
Organism: Fusobacterium mortiferum ATCC 9817
9 reactions and 10 genes.
The model file names no subsystems; reactions are grouped by the subsystem or pathway that their identifiers have in BiGG, VMH, KEGG or MetaCyc, so a group may be only a fragment of its pathway.
The model names genes by KEGG entries, such as fmo:C4N19_03795. These are probably homologs, not this organism's own genes.

- Benzamide + H2O → NH3 + Benzoate in the cytosol. Acylamide aminohydrolase (EC 3.5.1.4), encoded by fmo:C4N19_03795 or lagg:B0E33_10030 or mmw:Mmwyl1_0451.
- Cyanobenzene + 2 H2O ⇌ NH3 + Benzoate in the cytosol. Nitrile aminohydrolase (EC 3.5.5.1), encoded by fmo:C4N19_10815.
- 4-Nitrophenyl phosphate + H2O ⇌ PNP + Phosphate in the cytosol. 4-Nitrophenylphosphatase (EC 3.1.3.1, 3.1.3.2, 3.1.3.41), encoded by ful:C4N20_14225.
- 3-Hydroxy-5-oxohexanoate + Acetyl-CoA ⇌ 3-Hydroxy-5-oxohexanoyl-CoA + Acetate in the cytosol. 3-hydroxy-5-oxohexanoyl-CoA:acetate CoA-transferase (EC 2.8.3.-, 2.8.3.8), encoded by fmo:C4N19_04925 or fmo:C4N19_04930.
- (S)-4-Hydroxymandelate + A ⇌ 4-Hydroxybenzoylformate + AH2 in the cytosol. rxn06609 (EC 1.1.99.31), encoded by bhm:D558_0941.
- (S)-Mandelate + FMN ⇌ Benzoylformate + FMNH2 in the cytosol. (S)-2-Hydroxy-2-Phenylacetate:Acceptor 2-Oxidoreductase (EC 1.1.99.31), encoded by bhm:D558_0941.
- Anthranilyl-CoA + 2 NADPH + O2 + 2 H+ → 2-Amino-5-oxo-cyclohex-1-enecarboxy-CoA + H2O + 2 NADP in the cytosol. anthranilyl-CoA,NADH:oxygen oxidoreductase (de-aromatizing) (EC 1.14.13.40), encoded by mmm:W7S_08110.
- 2 NADH + O2 + 2 H+ + Anthranilyl-CoA → 2-Amino-5-oxo-cyclohex-1-enecarboxy-CoA + H2O + 2 NAD in the cytosol. anthranilyl-CoA,NADH:oxygen oxidoreductase (de-aromatizing) (EC 1.14.13.40), encoded by mmm:W7S_08110.
- Vanillin + H2O + NAD ⇌ Vanillate + NADH + 2 H+ in the cytosol. vanillin:NAD oxidoreductase (EC 1.2.1.67), encoded by pstg:E8M01_18255.

Genes: fmo:C4N19_03795, lagg:B0E33_10030, mmw:Mmwyl1_0451, ful:C4N20_14225, fmo:C4N19_04925, fmo:C4N19_04930, bhm:D558_0941, mmm:W7S_08110, fmo:C4N19_10815, pstg:E8M01_18255